Pathway: Biosynthesis of cofactors - Pseudomonas sp. HS6 (part 1 of 2)
KEGG pathway pshs01240
Organism: Pseudomonas sp. HS6 (Prokaryotes > Bacteria > other Gammaproteobacteria > Pseudomonas)
The steps and any description are KEGG's general ones. This genome's genes are matched to them by orthology.
Class: Pathway map

Heme biosynthesis, plants and bacteria, glutamate => heme (module M00121, complete in this genome):
Step 1: L-Glutamate => L-Glutamyl-tRNA(Glu). tRNA(Glu) + L-Glutamate + ATP <=> L-Glutamyl-tRNA(Glu) + Diphosphate + AMP (R05578, EC 6.1.1.17). Catalysed by glutamyl-tRNA synthetase: JJN09_23435.
Step 2: L-Glutamyl-tRNA(Glu) => (S)-4-Amino-5-oxopentanoate. L-Glutamyl-tRNA(Glu) + NADPH + H+ <=> (S)-4-Amino-5-oxopentanoate + tRNA(Glu) + NADP+ (R04109, EC 1.2.1.70). Catalysed by glutamyl-tRNA reductase: JJN09_27965.
Step 3: (S)-4-Amino-5-oxopentanoate => 5-Aminolevulinate. 5-Aminolevulinate <=> (S)-4-Amino-5-oxopentanoate (R02272, EC 5.4.3.8). Catalysed by glutamate-1-semialdehyde 2,1-aminomutase: hemL (JJN09_22470).
Step 4: 5-Aminolevulinate => Porphobilinogen. 2 5-Aminolevulinate <=> Porphobilinogen + 2 H2O (R00036, EC 4.2.1.24). Catalysed by porphobilinogen synthase: hemB (JJN09_09845), hemB (JJN09_18795).
Step 5: Porphobilinogen => Hydroxymethylbilane. 4 Porphobilinogen + H2O <=> Hydroxymethylbilane + 4 Ammonia (R00084, EC 2.5.1.61). Catalysed by hydroxymethylbilane synthase: hemC (JJN09_18905).
Step 6: Hydroxymethylbilane => Uroporphyrinogen III. Hydroxymethylbilane <=> Uroporphyrinogen III + H2O (R03165, EC 4.2.1.75). Catalysed by uroporphyrinogen-III synthase: JJN09_18900.
Step 7: Uroporphyrinogen III => Coproporphyrinogen III. Uroporphyrinogen III <=> Coproporphyrinogen III + 4 CO2 (R03197, EC 4.1.1.37). Catalysed by uroporphyrinogen decarboxylase: hemE (JJN09_16405).
Step 8: Coproporphyrinogen III => Protoporphyrinogen IX. Coproporphyrinogen III + Oxygen <=> Protoporphyrinogen IX + 2 CO2 + 2 H2O (R03220, EC 1.3.3.3). Catalysed by coproporphyrinogen III oxidase: hemF (JJN09_26055). Alternatively: Coproporphyrinogen III + 2 S-Adenosyl-L-methionine <=> Protoporphyrinogen IX + 2 CO2 + 2 L-Methionine + 2 5'-Deoxyadenosine (R06895, EC 1.3.98.3). Catalysed by oxygen-independent coproporphyrinogen III oxidase: hemN (JJN09_27050).
Step 9: Protoporphyrinogen IX => Protoporphyrin. Protoporphyrinogen IX + 3 Acceptor <=> Protoporphyrin + 3 Reduced acceptor (R12605, EC 1.3.99.-). Catalysed by protoporphyrinogen IX oxidase: hemJ (JJN09_20125).
Step 10: Protoporphyrin => Heme. Protoporphyrin + Fe2+ <=> Heme + 2 H+ (R00310, EC 4.98.1.1). Catalysed by protoporphyrin/coproporphyrin ferrochelatase: hemH (JJN09_28060).

Cobalamin biosynthesis, cobyrinate a,c-diamide => cobalamin (module M00122, complete in this genome):
Step 1: Cob(II)yrinate a,c diamide => Adenosyl cobyrinate a,c diamide. 2 ATP + 2 Cob(II)yrinate a,c diamide + [Reduced NADPH---hemoprotein reductase] <=> 2 Triphosphate + 2 Adenosyl cobyrinate a,c diamide + [Oxidized NADPH---hemoprotein reductase] (R12184, EC 2.5.1.17). Catalysed by cob(I)alamin adenosyltransferase: JJN09_14090; cob(I)alamin adenosyltransferase: cobO (JJN09_24915).
Step 2: Adenosyl cobyrinate a,c diamide => Adenosyl cobyrinate hexaamide. Adenosyl cobyrinate a,c diamide + 4 L-Glutamine + 4 ATP + 4 H2O <=> Adenosyl cobyrinate hexaamide + 4 L-Glutamate + 4 Orthophosphate + 4 ADP (R05225, EC 6.3.5.10). Catalysed by adenosylcobyric acid synthase: JJN09_24940.
Step 3: Adenosyl cobyrinate hexaamide => Adenosyl cobinamide. ATP + Adenosyl cobyrinate hexaamide + (R)-1-Aminopropan-2-ol <=> ADP + Orthophosphate + Adenosyl cobinamide (R07302, EC 6.3.1.10). Catalysed by cobalamin biosynthesis protein CobC: JJN09_24935; adenosylcobinamide-phosphate synthase: JJN09_24930.
Step 4: Adenosyl cobinamide => Adenosyl cobinamide phosphate. Adenosyl cobinamide + ATP <=> Adenosyl cobinamide phosphate + ADP (R05221, EC 2.7.1.156). Catalysed by adenosylcobinamide kinase / adenosylcobinamide-phosphate guanylyltransferase: cobU (JJN09_24945). Alternatively: Adenosyl cobinamide + GTP <=> Adenosyl cobinamide phosphate + GDP (R06558, EC 2.7.1.156). Catalysed by adenosylcobinamide kinase / adenosylcobinamide-phosphate guanylyltransferase: cobU.
* Alternative to steps 3-4: Adenosyl cobyrinate hexaamide => Adenosyl cobinamide phosphate. Adenosyl cobyrinate hexaamide + D-1-Aminopropan-2-ol O-phosphate + ATP <=> Adenosyl cobinamide phosphate + ADP + Orthophosphate (R06529, EC 6.3.1.10). Catalysed by cobalamin biosynthesis protein CobC: JJN09_24935; adenosylcobinamide-phosphate synthase: JJN09_24930.
Step 5: Adenosyl cobinamide phosphate => Adenosine-GDP-cobinamide. Adenosyl cobinamide phosphate + GTP <=> Adenosine-GDP-cobinamide + Diphosphate (R05222, EC 2.7.7.62). Catalysed by adenosylcobinamide kinase / adenosylcobinamide-phosphate guanylyltransferase: cobU.
Step 6: New starting compound: Dimethylbenzimidazole => N1-(5-Phospho-alpha-D-ribosyl)-5,6-dimethylbenzimidazole. Nicotinate D-ribonucleotide + Dimethylbenzimidazole <=> Nicotinate + N1-(5-Phospho-alpha-D-ribosyl)-5,6-dimethylbenzimidazole + H+ (R04148, EC 2.4.2.21). Catalysed by nicotinate-nucleotide--dimethylbenzimidazole phosphoribosyltransferase: cobT (JJN09_24950).
Step 7: N1-(5-Phospho-alpha-D-ribosyl)-5,6-dimethylbenzimidazole => alpha-Ribazole. N1-(5-Phospho-alpha-D-ribosyl)-5,6-dimethylbenzimidazole + H2O <=> alpha-Ribazole + Orthophosphate (R04594, EC 3.1.3.73). Catalysed by alpha-ribazole phosphatase: JJN09_24955.
Step 8: Adenosine-GDP-cobinamide + alpha-Ribazole => Cobamide coenzyme. Cobamide coenzyme + GMP <=> Adenosine-GDP-cobinamide + alpha-Ribazole (R05223, EC 2.7.8.26). Catalysed by adenosylcobinamide-GDP ribazoletransferase: JJN09_24960.

Pimeloyl-ACP biosynthesis, BioC-BioH pathway, malonyl-ACP => pimeloyl-ACP (module M00572, complete in this genome):
Step 1: Malonyl-[acyl-carrier protein] => Malonyl-[acp] methyl ester. S-Adenosyl-L-methionine + Malonyl-[acyl-carrier protein] <=> S-Adenosyl-L-homocysteine + Malonyl-[acp] methyl ester (R09543, EC 2.1.1.197). Catalysed by malonyl-CoA O-methyltransferase: bioC (JJN09_20490).
Step 2: Malonyl-[acp] methyl ester => 3-Ketoglutaryl-[acp] methyl ester. Malonyl-[acp] methyl ester + Malonyl-[acyl-carrier protein] <=> 3-Ketoglutaryl-[acp] methyl ester + CO2 + Acyl-carrier protein (R10115, EC 2.3.1.179, 2.3.1.41). Catalysed by 3-oxoacyl-[acyl-carrier-protein] synthase I: JJN09_16360, fabB (JJN09_16850); 3-oxoacyl-[acyl-carrier-protein] synthase II: JJN09_16375, fabF (JJN09_17175), fabF (JJN09_17760).
Step 3: 3-Ketoglutaryl-[acp] methyl ester => 3-Hydroxyglutaryl-[acp] methyl ester. 3-Ketoglutaryl-[acp] methyl ester + NADPH + H+ <=> 3-Hydroxyglutaryl-[acp] methyl ester + NADP+ (R10116, EC 1.1.1.100). Catalysed by 3-oxoacyl-[acyl-carrier protein] reductase: JJN09_13680, JJN09_15175, fabG (JJN09_16370), fabG (JJN09_17165), JJN09_27365.
Step 4: 3-Hydroxyglutaryl-[acp] methyl ester => Enoylglutaryl-[acp] methyl ester. 3-Hydroxyglutaryl-[acp] methyl ester <=> Enoylglutaryl-[acp] methyl ester + H2O (R10117, EC 4.2.1.59). Catalysed by 3-hydroxyacyl-[acyl-carrier-protein] dehydratase: fabZ (JJN09_01800).
Step 5: Enoylglutaryl-[acp] methyl ester => Glutaryl-[acp] methyl ester. Enoylglutaryl-[acp] methyl ester + NADPH + H+ <=> Glutaryl-[acp] methyl ester + NADP+ (R10118, EC 1.3.1.10). Catalysed by enoyl-[acyl-carrier protein] reductase I: JJN09_11725.
Step 6: Glutaryl-[acp] methyl ester => 3-Ketopimeloyl-[acp] methyl ester. Glutaryl-[acp] methyl ester + Malonyl-[acyl-carrier protein] <=> 3-Ketopimeloyl-[acp] methyl ester + CO2 + Acyl-carrier protein (R10119, EC 2.3.1.179, 2.3.1.41). Catalysed by 3-oxoacyl-[acyl-carrier-protein] synthase I: JJN09_16360, fabB; 3-oxoacyl-[acyl-carrier-protein] synthase II: JJN09_16375, fabF.
Step 7: 3-Ketopimeloyl-[acp] methyl ester => 3-Hydroxypimeloyl-[acp] methyl ester. 3-Ketopimeloyl-[acp] methyl ester + NADPH + H+ <=> 3-Hydroxypimeloyl-[acp] methyl ester + NADP+ (R10120, EC 1.1.1.100). Catalysed by 3-oxoacyl-[acyl-carrier protein] reductase: JJN09_13680, JJN09_15175, fabG, JJN09_27365.
Step 8: 3-Hydroxypimeloyl-[acp] methyl ester => Enoylpimeloyl-[acp] methyl ester. 3-Hydroxypimeloyl-[acp] methyl ester <=> Enoylpimeloyl-[acp] methyl ester + H2O (R10121, EC 4.2.1.59). Catalysed by 3-hydroxyacyl-[acyl-carrier-protein] dehydratase: fabZ.
Step 9: Enoylpimeloyl-[acp] methyl ester => Pimeloyl-[acyl-carrier protein] methyl ester. Enoylpimeloyl-[acp] methyl ester + NADPH + H+ <=> Pimeloyl-[acyl-carrier protein] methyl ester + NADP+ (R10122, EC 1.3.1.10). Catalysed by enoyl-[acyl-carrier protein] reductase I: JJN09_11725.
Step 10: Pimeloyl-[acyl-carrier protein] methyl ester => Pimeloyl-[acyl-carrier protein]. Pimeloyl-[acyl-carrier protein] methyl ester + H2O <=> Pimeloyl-[acyl-carrier protein] + Methanol (R09725, EC 3.1.1.85). Catalysed by pimeloyl-[acyl-carrier protein] methyl ester esterase: JJN09_20495.

Riboflavin biosynthesis, plants and bacteria, GTP => riboflavin/FMN/FAD (module M00125, complete in this genome):
Step 1: GTP => 2,5-Diamino-6-(5-phospho-D-ribosylamino)pyrimidin-4(3H)-one. GTP + 4 H2O <=> Formate + 2,5-Diamino-6-(5-phospho-D-ribosylamino)pyrimidin-4(3H)-one + 2 Orthophosphate (R00425, EC 3.5.4.25). Catalysed by GTP cyclohydrolase II: ribA (JJN09_22825); 3,4-dihydroxy 2-butanone 4-phosphate synthase / GTP cyclohydrolase II: JJN09_22855, JJN09_26575.
Step 2: 2,5-Diamino-6-(5-phospho-D-ribosylamino)pyrimidin-4(3H)-one => 5-Amino-6-(5'-phosphoribosylamino)uracil. 2,5-Diamino-6-(5-phospho-D-ribosylamino)pyrimidin-4(3H)-one + H2O <=> 5-Amino-6-(5'-phosphoribosylamino)uracil + Ammonia (R03459, EC 3.5.4.26). Catalysed by diaminohydroxyphosphoribosylaminopyrimidine deaminase / 5-amino-6-(5-phosphoribosylamino)uracil reductase: ribD (JJN09_22865).
Step 3: 5-Amino-6-(5'-phosphoribosylamino)uracil => 5-Amino-6-(5'-phospho-D-ribitylamino)uracil. 5-Amino-6-(5'-phospho-D-ribitylamino)uracil + NADP+ <=> 5-Amino-6-(5'-phosphoribosylamino)uracil + NADPH + H+ (R03458, EC 1.1.1.193). Catalysed by diaminohydroxyphosphoribosylaminopyrimidine deaminase / 5-amino-6-(5-phosphoribosylamino)uracil reductase: ribD.
Step 4: 5-Amino-6-(5'-phospho-D-ribitylamino)uracil => 5-Amino-6-(1-D-ribitylamino)uracil. 5-Amino-6-(5'-phospho-D-ribitylamino)uracil + H2O <=> 5-Amino-6-(1-D-ribitylamino)uracil + Orthophosphate (R07280, EC 3.1.3.104). Catalysed by FMN hydrolase / 5-amino-6-(5-phospho-D-ribitylamino)uracil phosphatase: JJN09_18980.
Step 5: New starting compound: D-Ribulose 5-phosphate => L-3,4-Dihydroxybutan-2-one 4-phosphate. D-Ribulose 5-phosphate <=> L-3,4-Dihydroxybutan-2-one 4-phosphate + Formate (R07281, EC 4.1.99.12). Catalysed by 3,4-dihydroxy 2-butanone 4-phosphate synthase / GTP cyclohydrolase II: JJN09_22855, JJN09_26575.
Step 6: 5-Amino-6-(1-D-ribitylamino)uracil + L-3,4-Dihydroxybutan-2-one 4-phosphate => 6,7-Dimethyl-8-(D-ribityl)lumazine. 5-Amino-6-(1-D-ribitylamino)uracil + L-3,4-Dihydroxybutan-2-one 4-phosphate <=> 6,7-Dimethyl-8-(D-ribityl)lumazine + 2 H2O + Orthophosphate (R04457, EC 2.5.1.78). Catalysed by 6,7-dimethyl-8-ribityllumazine synthase: JJN09_14855, ribE (JJN09_22850).
Step 7: 6,7-Dimethyl-8-(D-ribityl)lumazine => Riboflavin. 2 6,7-Dimethyl-8-(D-ribityl)lumazine <=> Riboflavin + 5-Amino-6-(1-D-ribitylamino)uracil (R00066, EC 2.5.1.9). Catalysed by riboflavin synthase: JJN09_22860.
Step 8: Riboflavin => FMN. ATP + Riboflavin <=> ADP + FMN (R00549, EC 2.7.1.26). Catalysed by riboflavin kinase / FMN adenylyltransferase: ribF (JJN09_21965).
Step 9: FMN => FAD. ATP + FMN <=> Diphosphate + FAD (R00161, EC 2.7.7.2). Catalysed by riboflavin kinase / FMN adenylyltransferase: ribF.

Ubiquinone biosynthesis, prokaryotes, chorismate (+ polyprenyl-PP) => ubiquinol (module M00117, complete in this genome):
Step 1: Chorismate <=> 4-Hydroxybenzoate. 4-Hydroxybenzoate + Pyruvate <=> Chorismate (R01302, EC 4.1.3.40). Catalysed by chorismate lyase: JJN09_03780, JJN09_19625.
Step 2: 4-Hydroxybenzoate + all-trans-Polyprenyl diphosphate => 4-Hydroxy-3-polyprenylbenzoate. all-trans-Polyprenyl diphosphate + 4-Hydroxybenzoate <=> 4-Hydroxy-3-polyprenylbenzoate + Diphosphate (R05000, EC 2.5.1.39). Catalysed by 4-hydroxybenzoate polyprenyltransferase: ubiA (JJN09_19630).
Step 3: 4-Hydroxy-3-polyprenylbenzoate => 2-Polyprenylphenol. 2-Polyprenylphenol + CO2 <=> 4-Hydroxy-3-polyprenylbenzoate (R04985, EC 4.1.1.98). Catalysed by 4-hydroxy-3-polyprenylbenzoate decarboxylase: ubiD (JJN09_18740); flavin prenyltransferase: JJN09_08355, ubiX (JJN09_22670).
Step 4: 2-Polyprenylphenol => 2-Polyprenyl-6-hydroxyphenol. 2-Polyprenylphenol + NADPH + H+ + Oxygen <=> 2-Polyprenyl-6-hydroxyphenol + NADP+ + H2O (R08768, EC 1.14.13.240). Catalysed by 2-polyprenylphenol 6-hydroxylase: JJN09_18635.
Step 5: 2-Polyprenyl-6-hydroxyphenol => 2-Polyprenyl-6-methoxyphenol. 2-Polyprenyl-6-hydroxyphenol + S-Adenosyl-L-methionine <=> 2-Polyprenyl-6-methoxyphenol + S-Adenosyl-L-homocysteine (R08769, EC 2.1.1.222). Catalysed by 2-polyprenyl-6-hydroxyphenyl methylase / 3-demethylubiquinone-9 3-methyltransferase: JJN09_17580.
Step 6: 2-Polyprenyl-6-methoxyphenol => 2-Methoxy-6-all-trans-polyprenyl-1,4-benzoquinol. 2-Polyprenyl-6-methoxyphenol + Oxygen <=> 2-Methoxy-6-all-trans-polyprenyl-1,4-benzoquinol + H2O (R12658, EC 1.14.13.-). Catalysed by 2-octaprenyl-6-methoxyphenol hydroxylase: ubiH (JJN09_18645).
Step 7: 2-Methoxy-6-all-trans-polyprenyl-1,4-benzoquinol => 5-Methoxy-2-methyl-3-(all-trans-polyprenyl)benzene-1,4-diol. S-Adenosyl-L-methionine + 2-Methoxy-6-all-trans-polyprenyl-1,4-benzoquinol <=> S-Adenosyl-L-homocysteine + 5-Methoxy-2-methyl-3-(all-trans-polyprenyl)benzene-1,4-diol (R09737, EC 2.1.1.201). Catalysed by demethylmenaquinone methyltransferase / 2-methoxy-6-polyprenyl-1,4-benzoquinol methylase: ubiE (JJN09_16545).
Step 8: 5-Methoxy-2-methyl-3-(all-trans-polyprenyl)benzene-1,4-diol => 3-Demethylubiquinol. 5-Methoxy-2-methyl-3-(all-trans-polyprenyl)benzene-1,4-diol + Reduced acceptor + Oxygen <=> 3-Demethylubiquinol + Acceptor + H2O (R12067, EC 1.14.99.60). Catalysed by 3-demethoxyubiquinol 3-hydroxylase: coq7 (JJN09_20150).
Step 9: 3-Demethylubiquinol => Ubiquinol. S-Adenosyl-L-methionine + 3-Demethylubiquinol <=> S-Adenosyl-L-homocysteine + Ubiquinol (R12657, EC 2.1.1.64). Catalysed by 2-polyprenyl-6-hydroxyphenyl methylase / 3-demethylubiquinone-9 3-methyltransferase: JJN09_17580.

Siroheme biosynthesis, glutamyl-tRNA => siroheme (module M00846, complete in this genome):
Step 1: L-Glutamyl-tRNA(Glu) => (S)-4-Amino-5-oxopentanoate. Reaction R04109 (JJN09_27965), as in step 2 of module M00121.
Step 2: (S)-4-Amino-5-oxopentanoate => 5-Aminolevulinate. Reaction R02272 (hemL), as in step 3 of module M00121.
Step 3: 5-Aminolevulinate => Porphobilinogen. Reaction R00036 (hemB), as in step 4 of module M00121.
Step 4: Porphobilinogen => Hydroxymethylbilane. Reaction R00084 (hemC), as in step 5 of module M00121.
Step 5: Hydroxymethylbilane => Uroporphyrinogen III. Reaction R03165 (JJN09_18900), as in step 6 of module M00121.
Step 6: Uroporphyrinogen III => Precorrin 2. 2 S-Adenosyl-L-methionine + Uroporphyrinogen III <=> 2 S-Adenosyl-L-homocysteine + Precorrin 2 (R03194, EC 2.1.1.107). Catalysed by uroporphyrin-III C-methyltransferase / precorrin-2 dehydrogenase / sirohydrochlorin ferrochelatase: cobA (JJN09_08955); uroporphyrin-III C-methyltransferase: cobA (JJN09_27230); uroporphyrin-III C-methyltransferase: JJN09_18895.
Step 7: Precorrin 2 => Sirohydrochlorin. Precorrin 2 + NAD+ <=> Sirohydrochlorin + NADH + H+ (R03947, EC 1.3.1.76). Catalysed by uroporphyrin-III C-methyltransferase / precorrin-2 dehydrogenase / sirohydrochlorin ferrochelatase: cobA.
Step 8: Sirohydrochlorin => Siroheme. Siroheme + 2 H+ <=> Fe2+ + Sirohydrochlorin (R02864, EC 4.99.1.4). Catalysed by uroporphyrin-III C-methyltransferase / precorrin-2 dehydrogenase / sirohydrochlorin ferrochelatase: cobA.

Tetrahydrofolate biosynthesis, GTP => THF (module M00126, complete in this genome):
Step 1: GTP => Formamidopyrimidine nucleoside triphosphate. GTP + H2O <=> Formamidopyrimidine nucleoside triphosphate (R00428, EC 3.5.4.16). Catalysed by GTP cyclohydrolase IA: folE (JJN09_02885), folE (JJN09_28770); GTP cyclohydrolase IB: JJN09_19895.
Step 2: Formamidopyrimidine nucleoside triphosphate => 2,5-Diaminopyrimidine nucleoside triphosphate. Formamidopyrimidine nucleoside triphosphate + H2O <=> 2,5-Diaminopyrimidine nucleoside triphosphate + Formate (R05046, EC 3.5.4.16). Catalysed by GTP cyclohydrolase IA: folE; GTP cyclohydrolase IB: JJN09_19895.
Step 3: 2,5-Diaminopyrimidine nucleoside triphosphate <=> 2,5-Diamino-6-(5'-triphosphoryl-3',4'-trihydroxy-2'-oxopentyl)-amino-4-oxopyrimidine (R05048, EC 3.5.4.16). Catalysed by GTP cyclohydrolase IA: folE; GTP cyclohydrolase IB: JJN09_19895.
Step 4: 2,5-Diamino-6-(5'-triphosphoryl-3',4'-trihydroxy-2'-oxopentyl)-amino-4-oxopyrimidine => 7,8-Dihydroneopterin 3'-triphosphate. 7,8-Dihydroneopterin 3'-triphosphate + H2O <=> 2,5-Diamino-6-(5'-triphosphoryl-3',4'-trihydroxy-2'-oxopentyl)-amino-4-oxopyrimidine (R04639, EC 3.5.4.16). Catalysed by GTP cyclohydrolase IA: folE; GTP cyclohydrolase IB: JJN09_19895.
Step 5: 7,8-Dihydroneopterin 3'-triphosphate => Dihydroneopterin phosphate. Reaction R04638. No gene is listed for this step.
Step 6: Dihydroneopterin phosphate => 7,8-Dihydroneopterin. Reaction R04621. No gene is listed for this step.
* Alternative to steps 5-6: 7,8-Dihydroneopterin 3'-triphosphate => 7,8-Dihydroneopterin. 7,8-Dihydroneopterin 3'-triphosphate + 3 H2O <=> 7,8-Dihydroneopterin + 3 Orthophosphate (R04620, EC 3.1.3.1). Catalysed by alkaline phosphatase D: family.
Step 7: 7,8-Dihydroneopterin => 6-(Hydroxymethyl)-7,8-dihydropterin. 7,8-Dihydroneopterin <=> Glycolaldehyde + 6-(Hydroxymethyl)-7,8-dihydropterin (R03504, EC 4.1.2.25). Catalysed by 7,8-dihydroneopterin aldolase/epimerase/oxygenase: folB (JJN09_20325).
Step 8: 6-(Hydroxymethyl)-7,8-dihydropterin => 6-Hydroxymethyl-7,8-dihydropterin diphosphate. ATP + 6-(Hydroxymethyl)-7,8-dihydropterin <=> AMP + 6-Hydroxymethyl-7,8-dihydropterin diphosphate (R03503, EC 2.7.6.3). Catalysed by 2-amino-4-hydroxy-6-hydroxymethyldihydropteridine diphosphokinase: folK (JJN09_20320), folK (JJN09_21730).
Step 9: From the product of step 7: 6-(Hydroxymethyl)-7,8-dihydropterin => Dihydropteroate. 6-(Hydroxymethyl)-7,8-dihydropterin + 4-Aminobenzoate <=> Dihydropteroate + H2O (R03066, EC 2.5.1.15). Catalysed by dihydropteroate synthase: folP (JJN09_03490).
Step 10: From the product of step 8: 6-Hydroxymethyl-7,8-dihydropterin diphosphate => Dihydropteroate. 6-Hydroxymethyl-7,8-dihydropterin diphosphate + 4-Aminobenzoate <=> Diphosphate + Dihydropteroate (R03067, EC 2.5.1.15). Catalysed by dihydropteroate synthase: folP.
Step 11: Dihydropteroate => Dihydrofolate. ATP + Dihydropteroate + L-Glutamate <=> ADP + Orthophosphate + Dihydrofolate (R02237, EC 6.3.2.12, 6.3.2.17). Catalysed by dihydrofolate synthase / folylpolyglutamate synthase: folC (JJN09_23545).
Step 12: Dihydrofolate <=> Tetrahydrofolate. Tetrahydrofolate + NAD+ <=> Dihydrofolate + NADH + H+ (R00936, EC 1.5.1.3). Catalysed by dihydrofolate reductase: JJN09_21405. Alternatively: Tetrahydrofolate + NADP+ <=> Dihydrofolate + NADPH + H+ (R00939, EC 1.5.1.3). Catalysed by dihydrofolate reductase: JJN09_21405.

Pyridoxal phosphate biosynthesis, erythrose-4P => pyridoxal-P (module M00124, complete in this genome):
Step 1: D-Erythrose 4-phosphate <=> 4-Phospho-D-erythronate. D-Erythrose 4-phosphate + NAD+ + H2O <=> 4-Phospho-D-erythronate + NADH + H+ (R01825, EC 1.2.1.72). Catalysed by D-erythrose 4-phosphate dehydrogenase: epd (JJN09_20935).
Step 2: 4-Phospho-D-erythronate <=> 2-Oxo-3-hydroxy-4-phosphobutanoate. 4-Phospho-D-erythronate + NAD+ <=> 2-Oxo-3-hydroxy-4-phosphobutanoate + NADH + H+ (R04210, EC 1.1.1.290). Catalysed by erythronate-4-phosphate dehydrogenase: pdxB (JJN09_10855).
Step 3: 2-Oxo-3-hydroxy-4-phosphobutanoate <=> O-Phospho-4-hydroxy-L-threonine. O-Phospho-4-hydroxy-L-threonine + 2-Oxoglutarate <=> 2-Oxo-3-hydroxy-4-phosphobutanoate + L-Glutamate (R05085, EC 2.6.1.52). Catalysed by phosphoserine aminotransferase: serC (JJN09_17600).
Step 4: O-Phospho-4-hydroxy-L-threonine => 2-Amino-3-oxo-4-phosphonooxybutyrate. O-Phospho-4-hydroxy-L-threonine + NAD+ <=> 2-Amino-3-oxo-4-phosphonooxybutyrate + NADH + H+ (R05681, EC 1.1.1.262). Catalysed by 4-hydroxythreonine-4-phosphate dehydrogenase: pdxA (JJN09_20275).
Step 5: 2-Amino-3-oxo-4-phosphonooxybutyrate => 3-Amino-2-oxopropyl phosphate. 2-Amino-3-oxo-4-phosphonooxybutyrate <=> 3-Amino-2-oxopropyl phosphate + CO2 (R07406, EC 1.1.1.262). Catalysed by 4-hydroxythreonine-4-phosphate dehydrogenase: pdxA.
Step 6: 3-Amino-2-oxopropyl phosphate => Pyridoxine phosphate. 3-Amino-2-oxopropyl phosphate + 1-Deoxy-D-xylulose 5-phosphate <=> Pyridoxine phosphate + Orthophosphate + 2 H2O (R05838, EC 2.6.99.2). Catalysed by pyridoxine 5-phosphate synthase: pdxJ (JJN09_02345).
Step 7: Pyridoxine phosphate => Pyridoxal phosphate. Pyridoxine phosphate + Oxygen <=> Hydrogen peroxide + Pyridoxal phosphate (R00278, EC 1.4.3.5). Catalysed by pyridoxamine 5'-phosphate oxidase: pdxH (JJN09_01165).

Pyrimidine ribonucleotide biosynthesis, UMP => UDP/UTP,CDP/CTP (module M00052, complete in this genome):
Step 1: UMP <=> UDP. ATP + UMP <=> ADP + UDP (R00158, EC 2.7.4.22). Catalysed by uridylate kinase: pyrH (JJN09_01845).
Step 2: UDP <=> UTP. ATP + UDP <=> ADP + UTP (R00156, EC 2.7.4.6). Catalysed by nucleoside-diphosphate kinase: ndk (JJN09_13110).
Step 3: UTP => CTP. ATP + UTP + Ammonia <=> ADP + Orthophosphate + CTP (R00571, EC 6.3.4.2). Catalysed by CTP synthase: JJN09_01765. Alternatively: ATP + UTP + L-Glutamine + H2O <=> ADP + Orthophosphate + CTP + L-Glutamate (R00573, EC 6.3.4.2). Catalysed by CTP synthase: JJN09_01765.
Step 4: CTP <=> CDP. ATP + CDP <=> ADP + CTP (R00570, EC 2.7.4.6). Catalysed by nucleoside-diphosphate kinase: ndk.

NAD biosynthesis, aspartate => quinolinate => NAD (module M00115, complete in this genome):
Step 1: L-Aspartate => Iminoaspartate. L-Aspartate + Oxygen <=> Iminoaspartate + Hydrogen peroxide (R00481, EC 1.4.3.16). Catalysed by L-aspartate oxidase: nadB (JJN09_00555).
Step 2: Iminoaspartate => Quinolinate. Quinolinate + 2 H2O + Orthophosphate <=> Iminoaspartate + Glycerone phosphate (R04292, EC 2.5.1.72). Catalysed by quinolinate synthase: nadA (JJN09_14225).
Step 3: Quinolinate => Nicotinate D-ribonucleotide. Nicotinate D-ribonucleotide + Diphosphate + CO2 <=> Quinolinate + 5-Phospho-alpha-D-ribose 1-diphosphate (R03348, EC 2.4.2.19). Catalysed by nicotinate-nucleotide pyrophosphorylase (carboxylating): JJN09_03410.
Step 4: Nicotinate D-ribonucleotide => Deamino-NAD+. ATP + Nicotinate D-ribonucleotide <=> Diphosphate + Deamino-NAD+ (R03005, EC 2.7.7.18). Catalysed by nicotinate-nucleotide adenylyltransferase: nadD (JJN09_22600).
Step 5: Deamino-NAD+ => NAD+. ATP + Deamino-NAD+ + Ammonia <=> AMP + Diphosphate + NAD+ (R00189, EC 6.3.1.5). Catalysed by NAD+ synthase: nadE (JJN09_15725).

Coenzyme A biosynthesis, pantothenate => CoA (module M00120, complete in this genome):
Step 1: Pantothenate => D-4'-Phosphopantothenate. ATP + Pantothenate <=> ADP + D-4'-Phosphopantothenate (R03018, EC 2.7.1.33). Catalysed by type I pantothenate kinase: JJN09_18520; type III pantothenate kinase: JJN09_29385.
Step 2: D-4'-Phosphopantothenate => (R)-4'-Phosphopantothenoyl-L-cysteine. CTP + D-4'-Phosphopantothenate + L-Cysteine <=> CMP + Diphosphate + (R)-4'-Phosphopantothenoyl-L-cysteine (R04231, EC 6.3.2.5). Catalysed by phosphopantothenoylcysteine decarboxylase / phosphopantothenate---cysteine ligase: coaBC (JJN09_19275).
Step 3: (R)-4'-Phosphopantothenoyl-L-cysteine => Pantetheine 4'-phosphate. (R)-4'-Phosphopantothenoyl-L-cysteine <=> Pantetheine 4'-phosphate + CO2 (R03269, EC 4.1.1.36). Catalysed by phosphopantothenoylcysteine decarboxylase / phosphopantothenate---cysteine ligase: coaBC.
Step 4: Pantetheine 4'-phosphate => Dephospho-CoA. ATP + Pantetheine 4'-phosphate <=> Diphosphate + Dephospho-CoA (R03035, EC 2.7.7.3). Catalysed by pantetheine-phosphate adenylyltransferase: coaD (JJN09_21345).
Step 5: Dephospho-CoA => CoA. ATP + Dephospho-CoA <=> ADP + CoA (R00130, EC 2.7.1.24). Catalysed by dephospho-CoA kinase: JJN09_21800.

Biotin biosynthesis, pimeloyl-ACP/CoA => biotin (module M00123, complete in this genome):
Step 1: Pimeloyl-[acyl-carrier protein] => 8-Amino-7-oxononanoate. Pimeloyl-[acyl-carrier protein] + L-Alanine <=> 8-Amino-7-oxononanoate + Acyl-carrier protein + CO2 (R10124, EC 2.3.1.47). Catalysed by 8-amino-7-oxononanoate synthase: bioF (JJN09_20500).
Step 2: New starting compound: Pimeloyl-CoA => 8-Amino-7-oxononanoate. Pimeloyl-CoA + L-Alanine <=> 8-Amino-7-oxononanoate + CoA + CO2 (R03210, EC 2.3.1.47). Catalysed by 8-amino-7-oxononanoate synthase: bioF.
Step 3: 8-Amino-7-oxononanoate => 7,8-Diaminononanoate. S-Adenosyl-L-methionine + 8-Amino-7-oxononanoate <=> S-Adenosyl-4-methylthio-2-oxobutanoate + 7,8-Diaminononanoate (R03231, EC 2.6.1.62). Catalysed by adenosylmethionine---8-amino-7-oxononanoate aminotransferase: JJN09_21035.
